One subsystem of AGORA2 Bacteroides uniformis CL03T12C37, a genome-scale metabolic model of Bacteroides uniformis CL03T12C37, version 2.01: 356 reactions and 4 genes (part 1 of 2).

1. 1-hydroxy S-ibuprofen beta-glucuronidase
   1-hydroxy S-ibuprofen-glucuronide + H2O -> 1-hydroxy S-ibuprofen + D-glucuronate + H+  (cytosol)
   Genes: 997890.3.79_56.peg

2. 1-hydroxy S-ibuprofen beta-glucuronidase  extracellular, periplasmatic
   1-hydroxy S-ibuprofen-glucuronide + H2O -> 1-hydroxy S-ibuprofen + D-glucuronate + H+  (periplasm)

3. 1-OH-midazolam-glucuronide beta-glucuronidase
   1-OH-midazolam-glucuronide + H2O -> 1-OH-midazolam + D-glucuronate  (cytosol)
   Genes: 997890.3.79_56.peg

4. 1-OH-midazolam-glucuronide beta-glucuronidase  extracellular, periplasmatic
   1-OH-midazolam-glucuronide + H2O -> 1-OH-midazolam + D-glucuronate  (periplasm)

5. 2-hydroxy-atorvastatin-acyl-glucuronide beta-glucuronidase
   2-hydroxy-atorvastatin-acyl-glucuronide + H2O -> 2-hydroxy-atorvastatin-acid / ortho-hydroxy-atorvastatin acid + D-glucuronate + H+  (cytosol)
   Genes: 997890.3.79_56.peg

6. 2-hydroxy-atorvastatin-acyl-glucuronide beta-glucuronidase  extracellular, periplasmatic
   2-hydroxy-atorvastatin-acyl-glucuronide + H2O -> 2-hydroxy-atorvastatin-acid / ortho-hydroxy-atorvastatin acid + D-glucuronate + H+  (periplasm)

7. 2-hydroxy-atorvastatin-lactone-glucuronide beta-glucuronidase
   2-hydroxy-atorvastatin-lactone-glucuronide + H2O -> 2-hydroxy-atorvastatin-lactone / ortho-hydroxy-atorvastatin lactone + D-glucuronate  (cytosol)
   Genes: 997890.3.79_56.peg

8. 2-hydroxy-atorvastatin-lactone-glucuronide beta-glucuronidase  extracellular, periplasmatic
   2-hydroxy-atorvastatin-lactone-glucuronide + H2O -> 2-hydroxy-atorvastatin-lactone / ortho-hydroxy-atorvastatin lactone + D-glucuronate  (periplasm)

9. 2-hydroxy-S-ibuprofen beta-glucuronidase
   2-hydroxy S-ibuprofen-glucuronide + H2O -> 2-hydroxy-S-ibuprofen + D-glucuronate + H+  (cytosol)
   Genes: 997890.3.79_56.peg

10. 2-hydroxy-S-ibuprofen beta-glucuronidase  extracellular, periplasmatic
   2-hydroxy S-ibuprofen-glucuronide + H2O -> 2-hydroxy-S-ibuprofen + D-glucuronate + H+  (periplasm)

11. 2-Hydroxy Carbamazepine Glucuronide beta-glucuronidase
   2-Hydroxy Carbamazepine Glucuronide + H2O -> 2-Hydroxycarbamazepine + D-glucuronate  (cytosol)
   Genes: 997890.3.79_56.peg

12. 2-Hydroxy Carbamazepine Glucuronide beta-glucuronidase  extracellular, periplasmatic
   2-Hydroxy Carbamazepine Glucuronide + H2O -> 2-Hydroxycarbamazepine + D-glucuronate  (periplasm)

13. 2-Hydroxymetronidazole Glucuronide beta-glucuronidase
   2-Hydroxymetronidazole Glucuronide + H2O -> 2-Hydroxymetronidazole + D-glucuronate  (cytosol)
   Genes: 997890.3.79_56.peg

14. 2-Hydroxymetronidazole Glucuronide beta-glucuronidase  extracellular, periplasmatic
   2-Hydroxymetronidazole Glucuronide + H2O -> 2-Hydroxymetronidazole + D-glucuronate  (periplasm)

15. 3-hydroxy S-ibuprofen beta-glucuronidase
   3-hydroxy S-ibuprofen-glucuronide + H2O -> 3-hydroxy S-ibuprofen + D-glucuronate + H+  (cytosol)
   Genes: 997890.3.79_56.peg

16. 3-hydroxy S-ibuprofen beta-glucuronidase  extracellular, periplasmatic
   3-hydroxy S-ibuprofen-glucuronide + H2O -> 3-hydroxy S-ibuprofen + D-glucuronate + H+  (periplasm)

17. 3-Hydroxy Carbamazepine Glucuronide beta-glucuronidase
   3-Hydroxy Carbamazepine Glucuronide + H2O -> 3-Hydroxycarbamazepine + D-glucuronate  (cytosol)
   Genes: 997890.3.79_56.peg

18. 3-Hydroxy Carbamazepine Glucuronide beta-glucuronidase  extracellular, periplasmatic
   3-Hydroxy Carbamazepine Glucuronide + H2O -> 3-Hydroxycarbamazepine + D-glucuronate  (periplasm)

19. 3-Hydroxydesloratadine Glucuronide beta-glucuronidase
   3-Hydroxydesloratadine Glucuronide + H2O -> 3-Hydroxydesloratadine + D-glucuronate  (cytosol)
   Genes: 997890.3.79_56.peg

20. 3-Hydroxydesloratadine Glucuronide beta-glucuronidase  extracellular, periplasmatic
   3-Hydroxydesloratadine Glucuronide + H2O -> 3-Hydroxydesloratadine + D-glucuronate  (periplasm)

21. 3-Hydroxy N-Desethylamiodarone Glucuronide (3-Hydroxy_MDEA_Glc) (M15) beta-glucuronidase
   3-Hydroxy N-Desethylamiodarone Glucuronide (3-Hydroxy_MDEA_Glc) (M15) + H2O -> 3-Hydroxy N-Desethylamiodarone (3-Hydroxy_MDEA) (M8) + D-glucuronate  (cytosol)
   Genes: 997890.3.79_56.peg

22. 3-Hydroxy N-Desethylamiodarone Glucuronide (3-Hydroxy_MDEA_Glc) (M15) beta-glucuronidase  extracellular, periplasmatic
   3-Hydroxy N-Desethylamiodarone Glucuronide (3-Hydroxy_MDEA_Glc) (M15) + H2O -> 3-Hydroxy N-Desethylamiodarone (3-Hydroxy_MDEA) (M8) + D-glucuronate  (periplasm)

23. 3-Hydroxymorphinan O-Glucuronide beta-glucuronidase
   3-Hydroxymorphinan O-Glucuronide + H2O -> 3-Hydroxymorphinan + D-glucuronate  (cytosol)
   Genes: 997890.3.79_56.peg

24. 3-Hydroxymorphinan O-Glucuronide beta-glucuronidase  extracellular, periplasmatic
   3-Hydroxymorphinan O-Glucuronide + H2O -> 3-Hydroxymorphinan + D-glucuronate  (periplasm)

25. 4-Dehydroxytempol 1-O-Glucuronide beta-glucuronidase
   4-Dehydroxytempol 1-O-Glucuronide + H2O -> 4-Dehydroxytempol + D-glucuronate + H+  (cytosol)
   Genes: 997890.3.79_56.peg

26. 4-Dehydroxytempol 1-O-Glucuronide beta-glucuronidase  extracellular, periplasmatic
   4-Dehydroxytempol 1-O-Glucuronide + H2O -> 4-Dehydroxytempol + D-glucuronate + H+  (periplasm)

27. 4-OH-midazolam-glucuronide beta-glucuronidase
   4-OH-midazolam-glucuronide + H2O -> 4-OH-midazolam + D-glucuronate  (cytosol)
   Genes: 997890.3.79_56.peg

28. 4-OH-midazolam-glucuronide beta-glucuronidase  extracellular, periplasmatic
   4-OH-midazolam-glucuronide + H2O -> 4-OH-midazolam + D-glucuronate  (periplasm)

29. 4-Hydroxydiclofenac Glucuronide beta-glucuronidase
   4-Hydroxydiclofenac Glucuronide + H2O -> 4-Hydroxydiclofenac + D-glucuronate + H+  (cytosol)
   Genes: 997890.3.79_56.peg

30. 4-Hydroxydiclofenac Glucuronide beta-glucuronidase  extracellular, periplasmatic
   4-Hydroxydiclofenac Glucuronide + H2O -> 4-Hydroxydiclofenac + D-glucuronate + H+  (periplasm)

31. 4-Hydroxybenzyl Ketoprofen Glucuronide beta-glucuronidase
   4-Hydroxybenzyl Ketoprofen Glucuronide + H2O -> 4-Hydroxybenzyl Ketoprofen + D-glucuronate + H+  (cytosol)
   Genes: 997890.3.79_56.peg

32. 4-Hydroxybenzyl Ketoprofen Glucuronide beta-glucuronidase  extracellular, periplasmatic
   4-Hydroxybenzyl Ketoprofen Glucuronide + H2O -> 4-Hydroxybenzyl Ketoprofen + D-glucuronate + H+  (periplasm)

33. 4-Hydroxy Levamisole Glucuronide beta-glucuronidase
   4-Hydroxy Levamisole Glucuronide + H2O -> 4-Hydroxy Levamisole (M1) + D-glucuronate  (cytosol)
   Genes: 997890.3.79_56.peg

34. 4-Hydroxy Levamisole Glucuronide beta-glucuronidase  extracellular, periplasmatic
   4-Hydroxy Levamisole Glucuronide + H2O -> 4-Hydroxy Levamisole (M1) + D-glucuronate  (periplasm)

35. 4-Hydroxymethamphetamine Glucuronide beta-glucuronidase
   4-Hydroxymethamphetamine Glucuronide + H2O -> 4-Hydroxymethamphetamine + D-glucuronate + H+  (cytosol)
   Genes: 997890.3.79_56.peg

36. 4-Hydroxymethamphetamine Glucuronide beta-glucuronidase  extracellular, periplasmatic
   4-Hydroxymethamphetamine Glucuronide + H2O -> 4-Hydroxymethamphetamine + D-glucuronate + H+  (periplasm)

37. 4-Hydroxypropranolol Glucuronide beta-glucuronidase
   4-Hydroxypropranolol Glucuronide + H2O -> 4-Hydroxypropanolol + D-glucuronate  (cytosol)
   Genes: 997890.3.79_56.peg

38. 4-Hydroxypropranolol Glucuronide beta-glucuronidase  extracellular, periplasmatic
   4-Hydroxypropranolol Glucuronide + H2O -> 4-Hydroxypropanolol + D-glucuronate  (periplasm)

39. 4-Hydroxy Triazolam Glucuronide beta-glucuronidase
   4-Hydroxy Triazolam Glucuronide + H2O -> 4-Hydroxytriazolam + D-glucuronate  (cytosol)
   Genes: 997890.3.79_56.peg

40. 4-Hydroxy Triazolam Glucuronide beta-glucuronidase  extracellular, periplasmatic
   4-Hydroxy Triazolam Glucuronide + H2O -> 4-Hydroxytriazolam + D-glucuronate  (periplasm)

41. 4-Hydroxyvoriconazole Glucuronide beta-glucuronidase
   4-Hydroxyvoriconazole Glucuronide + H2O -> 4-Hydroxyvoriconazole + D-glucuronate + H+  (cytosol)
   Genes: 997890.3.79_56.peg

42. 4-Hydroxyvoriconazole Glucuronide beta-glucuronidase  extracellular, periplasmatic
   4-Hydroxyvoriconazole Glucuronide + H2O -> 4-Hydroxyvoriconazole + D-glucuronate + H+  (periplasm)

43. 5-hydroxy-fluvastatin-glucuronide beta-glucuronidase
   5-hydroxy-fluvastatin-glucuronide + H2O -> 5-hydroxy-fluvastatin + D-glucuronate  (cytosol)
   Genes: 997890.3.79_56.peg

44. 5-hydroxy-fluvastatin-glucuronide beta-glucuronidase  extracellular, periplasmatic
   5-hydroxy-fluvastatin-glucuronide + H2O -> 5-hydroxy-fluvastatin + D-glucuronate  (periplasm)

45. 5-Hydroxy-Sulfapyridine-O-Glucuronide beta-glucuronidase
   5-Hydroxy-Sulfapyridine-O-Glucuronide + H2O -> 5-Hydroxy-Sulfapyridine + D-glucuronate + H+  (cytosol)
   Genes: 997890.3.79_56.peg

46. 5-Hydroxy-Sulfapyridine-O-Glucuronide beta-glucuronidase  extracellular, periplasmatic
   5-Hydroxy-Sulfapyridine-O-Glucuronide + H2O -> 5-Hydroxy-Sulfapyridine + D-glucuronate + H+  (periplasm)

47. 6-beta-OH-gliclazide-glucuronide beta-glucuronidase
   6-beta-OH-gliclazide-glucuronide + H2O -> 6-beta-OH-gliclazide + D-glucuronate  (cytosol)
   Genes: 997890.3.79_56.peg

48. 6-beta-OH-gliclazide-glucuronide beta-glucuronidase  extracellular, periplasmatic
   6-beta-OH-gliclazide-glucuronide + H2O -> 6-beta-OH-gliclazide + D-glucuronate  (periplasm)

49. 6-hydroxy-fluvastatin-glucuronide beta-glucuronidase
   6-hydroxy-fluvastatin-glucuronide + H2O -> 6-hydroxy-fluvastatin + D-glucuronate  (cytosol)
   Genes: 997890.3.79_56.peg

50. 6-hydroxy-fluvastatin-glucuronide beta-glucuronidase  extracellular, periplasmatic
   6-hydroxy-fluvastatin-glucuronide + H2O -> 6-hydroxy-fluvastatin + D-glucuronate  (periplasm)

51. 7-beta-OH-gliclazide beta-glucuronidase
   7-beta-OH-gliclazide-glucuronide + H2O -> 7-beta-OH-gliclazide + D-glucuronate  (cytosol)
   Genes: 997890.3.79_56.peg

52. 7-beta-OH-gliclazide beta-glucuronidase  extracellular, periplasmatic
   7-beta-OH-gliclazide-glucuronide + H2O -> 7-beta-OH-gliclazide + D-glucuronate  (periplasm)

53. 7-hydroxy-Efavirenz Glucuronide beta-glucuronidase
   7-hydroxy-Efavirenz Glucuronide + H2O -> 7-hydroxy-Efavirenz + D-glucuronate + H+  (cytosol)
   Genes: 997890.3.79_56.peg

54. 7-hydroxy-Efavirenz Glucuronide beta-glucuronidase  extracellular, periplasmatic
   7-hydroxy-Efavirenz Glucuronide + H2O -> 7-hydroxy-Efavirenz + D-glucuronate + H+  (periplasm)

55. 8 14-Dihydroxyefavirenz Glucuronide beta-glucuronidase
   8,14-Dihydroxyefavirenz Glucuronide + H2O -> 8,14-Dihydroxyefavirenz + D-glucuronate + H+  (cytosol)
   Genes: 997890.3.79_56.peg

56. 8 14-Dihydroxyefavirenz Glucuronide beta-glucuronidase  extracellular, periplasmatic
   8,14-Dihydroxyefavirenz Glucuronide + H2O -> 8,14-Dihydroxyefavirenz + D-glucuronate + H+  (periplasm)

57. 8-hydroxy-Efavirenz Glucuronide beta-glucuronidase
   8-hydroxy-Efavirenz Glucuronide + H2O -> 8-hydroxy-Efavirenz + D-glucuronate + H+  (cytosol)
   Genes: 997890.3.79_56.peg

58. 8-hydroxy-Efavirenz Glucuronide beta-glucuronidase  extracellular, periplasmatic
   8-hydroxy-Efavirenz Glucuronide + H2O -> 8-hydroxy-Efavirenz + D-glucuronate + H+  (periplasm)

59. Acetaminophen glucuronide beta-glucuronidase
   Acetaminophen glucuronide + H2O -> acetaminophen/ paracetamol + D-glucuronate  (cytosol)
   Genes: 997890.3.79_56.peg

60. Acetaminophen glucuronide beta-glucuronidase  extracellular, periplasmatic
   Acetaminophen glucuronide + H2O -> acetaminophen/ paracetamol + D-glucuronate  (periplasm)

61. Acetaminophen Glucuronide beta-glucuronidase
   Acetaminophen Glucuronide + H2O -> acetaminophen/ paracetamol + D-glucuronate  (cytosol)
   Genes: 997890.3.79_56.peg

62. Acetaminophen Glucuronide beta-glucuronidase  extracellular, periplasmatic
   Acetaminophen Glucuronide + H2O -> acetaminophen/ paracetamol + D-glucuronate  (periplasm)

63. Acetyl 4-Aminobenzoylglycine Glucuronide beta-glucuronidase
   Acetyl 4-Aminobenzoylglycine Glucuronide + H2O -> Acetyl 4-Aminobenzoylglycine + D-glucuronate  (cytosol)
   Genes: 997890.3.79_56.peg

64. Acetyl 4-Aminobenzoylglycine Glucuronide beta-glucuronidase  extracellular, periplasmatic
   Acetyl 4-Aminobenzoylglycine Glucuronide + H2O -> Acetyl 4-Aminobenzoylglycine + D-glucuronate  (periplasm)

65. Glycerone Phosphate Phosphohydrolase (Fostamatinib), periplasmatic
   O2 [periplasm] + R788 (Fostamatinib) [periplasm] -> CO2 [periplasm] + H+ [cytosol] + phosphate [cytosol] + R406 [periplasm]

66. 4-Hydroxyalprazolam Glucuronide beta-glucuronidase
   4-Hydroxyalprazolam Glucuronide + H2O -> 4-Hydroxyalprazolam + D-glucuronate  (cytosol)
   Genes: 997890.3.79_56.peg

67. 4-Hydroxyalprazolam Glucuronide beta-glucuronidase  extracellular, periplasmatic
   4-Hydroxyalprazolam Glucuronide + H2O -> 4-Hydroxyalprazolam + D-glucuronate  (periplasm)

68. Alpha-Hydroxyalprazolam Glucuronide beta-glucuronidase
   Alpha-Hydroxyalprazolam Glucuronide + H2O -> Alpha-Hydroxyalprazolam + D-glucuronate  (cytosol)
   Genes: 997890.3.79_56.peg

69. Alpha-Hydroxyalprazolam Glucuronide beta-glucuronidase  extracellular, periplasmatic
   Alpha-Hydroxyalprazolam Glucuronide + H2O -> Alpha-Hydroxyalprazolam + D-glucuronate  (periplasm)

70. Desmethylalfentanil Glucuronide (AM14 Glucuronide) beta-glucuronidase
   Desmethylalfentanil Glucuronide (AM14 Glucuronide) + H2O -> Desmethylalfentanil (AM14) + D-glucuronate + H+  (cytosol)
   Genes: 997890.3.79_56.peg

71. Desmethylalfentanil Glucuronide (AM14 Glucuronide) beta-glucuronidase  extracellular, periplasmatic
   Desmethylalfentanil Glucuronide (AM14 Glucuronide) + H2O -> Desmethylalfentanil (AM14) + D-glucuronate + H+  (periplasm)

72. AM1c-glucuronide (cyclosporine) beta-glucuronidase
   AM1c-glucuronide (cyclosporine) + H2O -> AM1c (cyclosporine) + D-glucuronate  (cytosol)
   Genes: 997890.3.79_56.peg

73. AM1c-glucuronide (cyclosporine) beta-glucuronidase  extracellular, periplasmatic
   AM1c-glucuronide (cyclosporine) + H2O -> AM1c (cyclosporine) + D-glucuronate  (periplasm)

74. N-(4-Hydroxyphenyl)Propanamide Glucuronide (AM5 Glucuronide) beta-glucuronidase
   N-(4-Hydroxyphenyl)Propanamide Glucuronide (AM5 Glucuronide) + H2O -> N-(4-Hydroxyphenyl)Propanamide (AM5) + D-glucuronate + H+  (cytosol)
   Genes: 997890.3.79_56.peg

75. N-(4-Hydroxyphenyl)Propanamide Glucuronide (AM5 Glucuronide) beta-glucuronidase  extracellular, periplasmatic
   N-(4-Hydroxyphenyl)Propanamide Glucuronide (AM5 Glucuronide) + H2O -> N-(4-Hydroxyphenyl)Propanamide (AM5) + D-glucuronate + H+  (periplasm)

76. Desmethylnoralfentanil Glucuronide (AM6 Glucuronide) beta-glucuronidase
   Desmethylnoralfentanil Glucuronide (AM6 Glucuronide) + H2O -> Desmethylnoralfentanil (AM6) + D-glucuronate + H+  (cytosol)
   Genes: 997890.3.79_56.peg

77. Desmethylnoralfentanil Glucuronide (AM6 Glucuronide) beta-glucuronidase  extracellular, periplasmatic
   Desmethylnoralfentanil Glucuronide (AM6 Glucuronide) + H2O -> Desmethylnoralfentanil (AM6) + D-glucuronate + H+  (periplasm)

78. Carboxylamiodarone Glucuronide (M19) beta-glucuronidase
   Carboxylamiodarone Glucuronide (M19) + H2O -> Carboxylamiodarone (M12) + D-glucuronate + H+  (cytosol)
   Genes: 997890.3.79_56.peg

79. Carboxylamiodarone Glucuronide (M19) beta-glucuronidase  extracellular, periplasmatic
   Carboxylamiodarone Glucuronide (M19) + H2O -> Carboxylamiodarone (M12) + D-glucuronate + H+  (periplasm)

80. Amiodarone Glucuronide (M16) beta-glucuronidase
   Amiodarone Glucuronide (M16) + H2O -> Amiodarone + D-glucuronate + H+  (cytosol)
   Genes: 997890.3.79_56.peg

81. Amiodarone Glucuronide (M16) beta-glucuronidase  extracellular, periplasmatic
   Amiodarone Glucuronide (M16) + H2O -> Amiodarone + D-glucuronate + H+  (periplasm)

82. Amantadine M6 Glucuronide beta-glucuronidase
   Amantadine M6 Glucuronide + H2O -> Oxidation Product Of M3 M6 + D-glucuronate  (cytosol)
   Genes: 997890.3.79_56.peg

83. Amantadine M6 Glucuronide beta-glucuronidase  extracellular, periplasmatic
   Amantadine M6 Glucuronide + H2O -> Oxidation Product Of M3 M6 + D-glucuronate  (periplasm)

84. 4-Aminobenzoylglycine Glucuronide beta-glucuronidase
   4-Aminobenzoylglycine Glucuronide + H2O -> 4-Aminobenzoylglycine + D-glucuronate  (cytosol)
   Genes: 997890.3.79_56.peg

85. 4-Aminobenzoylglycine Glucuronide beta-glucuronidase  extracellular, periplasmatic
   4-Aminobenzoylglycine Glucuronide + H2O -> 4-Aminobenzoylglycine + D-glucuronate  (periplasm)

86. atorvastatin-acyl-glucuronide / G2 beta-glucuronidase
   atorvastatin-acyl-glucuronide / G2 -> atorvastatin-lactone + D-glucuronate  (cytosol)
   Genes: 997890.3.79_56.peg

87. atorvastatin-acyl-glucuronide / G2 beta-glucuronidase  extracellular, periplasmatic
   atorvastatin-acyl-glucuronide / G2 -> atorvastatin-lactone + D-glucuronate  (periplasm)

88. atorvastatin-ether-glucuronide -G1 beta-glucuronidase
   atorvastatin-ether-glucuronide -G1 + 2 H2O -> atorvastatin-acid + 2 D-glucuronate  (cytosol)
   Genes: 997890.3.79_56.peg

89. atorvastatin-ether-glucuronide -G1 beta-glucuronidase  extracellular, periplasmatic
   atorvastatin-ether-glucuronide -G1 + 2 H2O -> atorvastatin-acid + 2 D-glucuronate  (periplasm)

90. atorvastatin-lactone-ether-glucuronide / G3 beta-glucuronidase
   atorvastatin-lactone-ether-glucuronide / G3 + H2O -> atorvastatin-lactone + D-glucuronate  (cytosol)
   Genes: 997890.3.79_56.peg

91. atorvastatin-lactone-ether-glucuronide / G3 beta-glucuronidase  extracellular, periplasmatic
   atorvastatin-lactone-ether-glucuronide / G3 + H2O -> atorvastatin-lactone + D-glucuronate  (periplasm)

92. Bis-(P-Hydroxy-Phenyl)-Pyridyl-2-Methane Glucuronide beta-glucuronidase
   Bis-(P-Hydroxy-Phenyl)-Pyridyl-2-Methane Glucuronide + H2O -> (Bis-(P-Hydroxyphenyl)-Pyridyl-2-Methane + D-glucuronate + H+  (cytosol)
   Genes: 997890.3.79_56.peg

93. Bis-(P-Hydroxy-Phenyl)-Pyridyl-2-Methane Glucuronide beta-glucuronidase  extracellular, periplasmatic
   Bis-(P-Hydroxy-Phenyl)-Pyridyl-2-Methane Glucuronide + H2O -> (Bis-(P-Hydroxyphenyl)-Pyridyl-2-Methane + D-glucuronate + H+  (periplasm)

94. BILR M10 beta-glucuronidase
   BILR M10 + H2O -> BILR 355 + D-glucuronate + H+  (cytosol)
   Genes: 997890.3.79_56.peg

95. BILR M10 beta-glucuronidase  extracellular, periplasmatic
   BILR M10 + H2O -> BILR 355 + D-glucuronate + H+  (periplasm)

96. BILR M12 beta-glucuronidase
   BILR M12 + H2O -> BILR M7 + D-glucuronate + H+  (cytosol)
   Genes: 997890.3.79_56.peg

97. BILR M12 beta-glucuronidase  extracellular, periplasmatic
   BILR M12 + H2O -> BILR M7 + D-glucuronate + H+  (periplasm)

98. BILR M15 beta-glucuronidase
   BILR M15 + H2O -> BILR M14 + D-glucuronate + H+  (cytosol)
   Genes: 997890.3.79_56.peg

99. BILR M15 beta-glucuronidase  extracellular, periplasmatic
   BILR M15 + H2O -> BILR M14 + D-glucuronate + H+  (periplasm)

100. BILR M16 beta-glucuronidase
   BILR M16 + H2O -> BILR 355 + D-glucuronate + H+  (cytosol)
   Genes: 997890.3.79_56.peg

101. BILR M16 beta-glucuronidase  extracellular, periplasmatic
   BILR M16 + H2O -> BILR 355 + D-glucuronate + H+  (periplasm)

102. Bosentan Glucuronide beta-glucuronidase
   Bosentan Glucuronide + H2O -> Bosentan + D-glucuronate + H+  (cytosol)
   Genes: 997890.3.79_56.peg

103. Bosentan Glucuronide beta-glucuronidase  extracellular, periplasmatic
   Bosentan Glucuronide + H2O -> Bosentan + D-glucuronate + H+  (periplasm)

104. Benzoic Acid Glucuronide beta-glucuronidase
   Benzoic Acid Glucuronide + H2O -> benzoate + D-glucuronate + H+  (cytosol)
   Genes: 997890.3.79_56.peg

105. Benzoic acid glucuronide beta-glucuronidase  extracellular, periplasmatic
   Benzoic Acid Glucuronide + H2O -> benzoate + D-glucuronate + H+  (periplasm)

106. S-carboxy ibuprofen beta-glucuronidase
   S-carboxy ibuprofen glucuronide + H2O -> S-carboxy ibuprofen + D-glucuronate + H+  (cytosol)
   Genes: 997890.3.79_56.peg

107. S-carboxy ibuprofen beta-glucuronidase  extracellular, periplasmatic
   S-carboxy ibuprofen glucuronide + H2O -> S-carboxy ibuprofen + D-glucuronate + H+  (periplasm)

108. Carbamazepine Glucuronide beta-glucuronidase
   Carbamazepine Glucuronide + H2O -> Carbamazepine + D-glucuronate  (cytosol)
   Genes: 997890.3.79_56.peg

109. Carbamazepine Glucuronide beta-glucuronidase  extracellular, periplasmatic
   Carbamazepine Glucuronide + H2O -> Carbamazepine + D-glucuronate  (periplasm)

110. CD6168 Glucuronide beta-glucuronidase
   CD6168 Glucuronide + H2O -> CD6168 + D-glucuronate + 2 H+  (cytosol)
   Genes: 997890.3.79_56.peg

111. CD6168 Glucuronide beta-glucuronidase  extracellular, periplasmatic
   CD6168 Glucuronide + H2O -> CD6168 + D-glucuronate + 2 H+  (periplasm)

112. Chloramphenicol 3-Glucuronide beta-glucuronidase
   Chloramphenicol 3-Glucuronide + H2O -> Chloramphenicol + D-glucuronate  (cytosol)
   Genes: 997890.3.79_56.peg

113. Chloramphenicol Microbiota nitroreduction
   Chloramphenicol + H+ + NADPH <-> H2O + NADP+ + Nitrosochloramphenicol  (cytosol)
   Genes: 997890.3.3019.peg

114. Chloramphenicol 3-Glucuronide beta-glucuronidase  extracellular, periplasmatic
   Chloramphenicol 3-Glucuronide + H2O -> Chloramphenicol + D-glucuronate  (periplasm)

115. Carboxycelecoxib Glucuronide beta-glucuronidase
   Carboxycelecoxib Glucuronide + H2O -> Carboxycelecoxib + D-glucuronate + H+  (cytosol)
   Genes: 997890.3.79_56.peg

116. Carboxycelecoxib Glucuronide beta-glucuronidase  extracellular, periplasmatic
   Carboxycelecoxib Glucuronide + H2O -> Carboxycelecoxib + D-glucuronate + H+  (periplasm)

117. Celecoxib Glucuronide beta-glucuronidase
   Celecoxib Glucuronide + H2O -> Celecoxib + D-glucuronate  (cytosol)
   Genes: 997890.3.79_56.peg

118. Celecoxib Glucuronide beta-glucuronidase  extracellular, periplasmatic
   Celecoxib Glucuronide + H2O -> Celecoxib + D-glucuronate  (periplasm)

119. Clopidogrel Acyl-Beta-D-Glucuronide beta-glucuronidase
   Clopidogrel Acyl-Beta-D-Glucuronide + H2O -> Clopidogrel Carboxylic Acid + D-glucuronate  (cytosol)
   Genes: 997890.3.79_56.peg

120. Clopidogrel Acyl-Beta-D-Glucuronide beta-glucuronidase  extracellular, periplasmatic
   Clopidogrel Acyl-Beta-D-Glucuronide + H2O -> Clopidogrel Carboxylic Acid + D-glucuronate  (periplasm)

121. cerivastatin-M1-glucuronide beta-glucuronidase
   cerivastatin-M1-glucuronide + H2O -> cerivastatin-M1 + D-glucuronate  (cytosol)
   Genes: 997890.3.79_56.peg

122. cerivastatin-M1-glucuronide beta-glucuronidase  extracellular, periplasmatic
   cerivastatin-M1-glucuronide + H2O -> cerivastatin-M1 + D-glucuronate  (periplasm)

123. cerivastatin-M23-glucuronide beta-glucuronidase
   cerivastatin-M23-glucuronide + H2O -> cerivastatin-M23 + D-glucuronate  (cytosol)
   Genes: 997890.3.79_56.peg

124. cerivastatin-M23-glucuronide beta-glucuronidase  extracellular, periplasmatic
   cerivastatin-M23-glucuronide + H2O -> cerivastatin-M23 + D-glucuronate  (periplasm)

125. Clonazepam Microbiota nitroreduction
   Clonazepam + 3 H+ + 3 NADPH <-> 7-Aminoclonazepam + 2 H2O + 3 NADP+  (cytosol)
   Genes: 997890.3.3019.peg

126. Deaminated Amiodarone Glucuronide (M14) beta-glucuronidase
   Deaminated Amiodarone Glucuronide (M14) + H2O -> Deaminated Amiodarone (M5) + D-glucuronate  (cytosol)
   Genes: 997890.3.79_56.peg

127. Deaminated Amiodarone Glucuronide (M14) beta-glucuronidase  extracellular, periplasmatic
   Deaminated Amiodarone Glucuronide (M14) + H2O -> Deaminated Amiodarone (M5) + D-glucuronate  (periplasm)

128. Diclofenac Acyl Glucuronide beta-glucuronidase
   Diclofenac Acyl Glucuronide + H2O -> Diclofenac + D-glucuronate + H+  (cytosol)
   Genes: 997890.3.79_56.peg

129. Diclofenac Acyl Glucuronide beta-glucuronidase  extracellular, periplasmatic
   Diclofenac Acyl Glucuronide + H2O -> Diclofenac + D-glucuronate + H+  (periplasm)

130. Di-N-Desethylamiodarone Glucuronide Conjugate (DDEA_Glc) beta-glucuronidase
   Di-N-Desethylamiodarone Glucuronide Conjugate (DDEA_Glc) + H2O -> Di-N-Desethylamiodarone (DDEA) + D-glucuronate  (cytosol)
   Genes: 997890.3.79_56.peg

131. Di-N-Desethylamiodarone Glucuronide Conjugate (DDEA_Glc) beta-glucuronidase  extracellular, periplasmatic
   Di-N-Desethylamiodarone Glucuronide Conjugate (DDEA_Glc) + H2O -> Di-N-Desethylamiodarone (DDEA) + D-glucuronate  (periplasm)

132. Desmethylastemozole Glucuronide beta-glucuronidase
   Desmethylastemozole Glucuronide + H2O -> Desmethylastemizole + D-glucuronate  (cytosol)
   Genes: 997890.3.79_56.peg

133. Desmethylastemozole Glucuronide beta-glucuronidase  extracellular, periplasmatic
   Desmethylastemozole Glucuronide + H2O -> Desmethylastemizole + D-glucuronate  (periplasm)

134. Cytidine Deaminase (Gemcitabine)
   Gemcitabine + H2O + H+ -> 2,2-Difluorodeoxyuridine + Ammonium  (cytosol)
   Genes: 997890.3.995.peg

135. Digoxin 16-Glucuronide beta-glucuronidase
   Digoxin 16-Glucuronide + H2O -> Digoxin + D-glucuronate + H+  (cytosol)
   Genes: 997890.3.79_56.peg

136. Digoxin 16-Glucuronide beta-glucuronidase  extracellular, periplasmatic
   Digoxin 16-Glucuronide + H2O -> Digoxin + D-glucuronate + H+  (periplasm)

137. Deleobuvir Glucuronide beta-glucuronidase
   Deleobuvir Glucuronide + H2O -> Deleobuvir + D-glucuronate + 2 H+  (cytosol)
   Genes: 997890.3.79_56.peg

138. Deleobuvir Glucuronide beta-glucuronidase  extracellular, periplasmatic
   Deleobuvir Glucuronide + H2O -> Deleobuvir + D-glucuronate + 2 H+  (periplasm)

139. Donepezil Metabolite M11 beta-glucuronidase
   Donepezil Metabolite M11 + H2O -> 6-O-Desmethyldonepezil + D-glucuronate  (cytosol)
   Genes: 997890.3.79_56.peg

140. Donepezil Metabolite M11 beta-glucuronidase  extracellular, periplasmatic
   Donepezil Metabolite M11 + H2O -> 6-O-Desmethyldonepezil + D-glucuronate  (periplasm)

141. Donepezil Metabolite M12 beta-glucuronidase
   Donepezil Metabolite M12 + H2O -> 5-O-Desmethyl Donepezil + D-glucuronate  (cytosol)
   Genes: 997890.3.79_56.peg

142. Donepezil Metabolite M12 beta-glucuronidase  extracellular, periplasmatic
   Donepezil Metabolite M12 + H2O -> 5-O-Desmethyl Donepezil + D-glucuronate  (periplasm)

143. Donepezil Metabolite M13 beta-glucuronidase
   Donepezil Metabolite M13 + H2O -> Donepezil Metabolite M9 + D-glucuronate  (cytosol)
   Genes: 997890.3.79_56.peg

144. Donepezil Metabolite M13 beta-glucuronidase  extracellular, periplasmatic
   Donepezil Metabolite M13 + H2O -> Donepezil Metabolite M9 + D-glucuronate  (periplasm)

145. Donepezil Metabolite M14 beta-glucuronidase
   Donepezil Metabolite M14 + H2O -> Donepezil Metabolite M9 + D-glucuronate  (cytosol)
   Genes: 997890.3.79_56.peg

146. Donepezil Metabolite M14 beta-glucuronidase  extracellular, periplasmatic
   Donepezil Metabolite M14 + H2O -> Donepezil Metabolite M9 + D-glucuronate  (periplasm)

147. Etravarine Dihydroxylated Glucuronide beta-glucuronidase
   Etravarine Dihydroxylated Glucuronide + H2O -> Etravarine Dihydroxylated (M4, M5, M6) + D-glucuronate + H+  (cytosol)
   Genes: 997890.3.79_56.peg

148. Etravarine Dihydroxylated Glucuronide beta-glucuronidase  extracellular, periplasmatic
   Etravarine Dihydroxylated Glucuronide + H2O -> Etravarine Dihydroxylated (M4, M5, M6) + D-glucuronate + H+  (periplasm)

149. Dihydroxyvoriconazole Glucuronide beta-glucuronidase
   Dihydroxyvoriconazole Glucuronide + H2O -> Dihydroxyvoriconazole + D-glucuronate + H+  (cytosol)
   Genes: 997890.3.79_56.peg

150. Dihydroxyvoriconazole Glucuronide beta-glucuronidase  extracellular, periplasmatic
   Dihydroxyvoriconazole Glucuronide + H2O -> Dihydroxyvoriconazole + D-glucuronate + H+  (periplasm)

151. Dextrorphan O-Glucuronide beta-glucuronidase
   Dextrorphan O-Glucuronide + H2O -> Dextrorphan + D-glucuronate + H+  (cytosol)
   Genes: 997890.3.79_56.peg

152. Dextrorphan O-Glucuronide beta-glucuronidase  extracellular, periplasmatic
   Dextrorphan O-Glucuronide + H2O -> Dextrorphan + D-glucuronate + H+  (periplasm)

153. Efavirenz Glucuronide beta-glucuronidase
   Efavirenz Glucuronide + H2O -> Efavirenz + D-glucuronate + H+  (cytosol)
   Genes: 997890.3.79_56.peg

154. Efavirenz Glucuronide beta-glucuronidase  extracellular, periplasmatic
   Efavirenz Glucuronide + H2O -> Efavirenz + D-glucuronate + H+  (periplasm)

155. Eltrombopag Glucuronide (M2) beta-glucuronidase
   Eltrombopag Glucuronide (M2) + H2O -> Eltrombopag + D-glucuronate + H+  (cytosol)
   Genes: 997890.3.79_56.peg

156. Eltrombopag Glucuronide (M2) beta-glucuronidase  extracellular, periplasmatic
   Eltrombopag Glucuronide (M2) + H2O -> Eltrombopag + D-glucuronate + H+  (periplasm)

157. Eltrombopag M4 (Glucuronide Conjugate) beta-glucuronidase
   Eltrombopag M4 (Glucuronide Conjugate) + H2O -> D-glucuronate + H+ + Sb_Y (Intermediate Of M4)  (cytosol)
   Genes: 997890.3.79_56.peg

158. Eltrombopag M4 (Glucuronide Conjugate) beta-glucuronidase  extracellular, periplasmatic
   Eltrombopag M4 (Glucuronide Conjugate) + H2O -> D-glucuronate + H+ + Sb_Y (Intermediate Of M4)  (periplasm)

159. Estradiol-17-glucuronide beta-glucuronidase
   17beta-estradiol 3-glucosiduronic acid + H2O -> Estradiol c + D-glucuronate + H+  (cytosol)
   Genes: 997890.3.79_56.peg

160. Estradiol-17-glucuronide beta-glucuronidase  extracellular, periplasmatic
   17beta-estradiol 3-glucosiduronic acid + H2O -> Estradiol c + D-glucuronate + H+  (periplasm)

161. Estriol-16-glucuronide beta-glucuronidase
   16-Glucuronide-estriol + H2O -> Estriol c + D-glucuronate + H+  (cytosol)
   Genes: 997890.3.79_56.peg

162. Estriol-16-glucuronide beta-glucuronidase  extracellular, periplasmatic
   16-Glucuronide-estriol + H2O -> Estriol c + D-glucuronate + H+  (periplasm)

163. Estrone-3-glucuronide beta-glucuronidase
   estrone 3-glucosiduronic acid + H2O -> Estrone cytosol + D-glucuronate + H+  (cytosol)
   Genes: 997890.3.79_56.peg

164. Estrone-3-glucuronide beta-glucuronidase  extracellular, periplasmatic
   estrone 3-glucosiduronic acid + H2O -> Estrone cytosol + D-glucuronate + H+  (periplasm)

165. Ezetimibe Glucuronide beta-glucuronidase
   Ezetimibe Glucuronide + H2O -> Ezetimibe + D-glucuronate  (cytosol)
   Genes: 997890.3.79_56.peg

166. Ezetimibe Glucuronide beta-glucuronidase  extracellular, periplasmatic
   Ezetimibe Glucuronide + H2O -> Ezetimibe + D-glucuronate  (periplasm)

167. fluvstatin-glucuronide beta-glucuronidase
   fluvstatin-glucuronide + H2O -> fluvastatin + D-glucuronate  (cytosol)
   Genes: 997890.3.79_56.peg

168. fluvstatin-glucuronide beta-glucuronidase  extracellular, periplasmatic
   fluvstatin-glucuronide + H2O -> fluvastatin + D-glucuronate  (periplasm)

169. des-isopropyl-dihydro-fluvastatin-tetranor-glucuronide beta-glucuronidase
   des-isopropyl-dihydro-fluvastatin-tetranor-glucuronide + H2O -> des-isopropyl-dihydro-fluvastatin-tetranor + D-glucuronate  (cytosol)
   Genes: 997890.3.79_56.peg

170. des-isopropyl-dihydro-fluvastatin-tetranor-glucuronide beta-glucuronidase  extracellular, periplasmatic
   des-isopropyl-dihydro-fluvastatin-tetranor-glucuronide + H2O -> des-isopropyl-dihydro-fluvastatin-tetranor + D-glucuronate  (periplasm)

171. B-Galactosidase (Lactulose), Extracellular, periplasmatic
   H2O + Lactulose -> D-Fructose + D-Galactose  (periplasm)

172. Glycocholate hydrolysis by bile salt hydrolase (EC 3.5.1.24), periplasmatic
   glycocholate + H2O -> Cholate + Glycine + H+  (periplasm)

173. Galantamine Glucuronide beta-glucuronidase
   Galantamine Glucuronide + H2O -> D-glucuronate + Galantamine  (cytosol)
   Genes: 997890.3.79_56.peg

174. Galantamine Glucuronide beta-glucuronidase  extracellular, periplasmatic
   Galantamine Glucuronide + H2O -> D-glucuronate + Galantamine  (periplasm)

175. Gemfibrozil 1-O-Beta-Glucuronide beta-glucuronidase
   Gemfibrozil 1-O-Beta-Glucuronide + H2O -> D-glucuronate + Gemfibrozil + H+  (cytosol)
   Genes: 997890.3.79_56.peg

176. Gemfibrozil 1-O-Beta-Glucuronide beta-glucuronidase  extracellular, periplasmatic
   Gemfibrozil 1-O-Beta-Glucuronide + H2O -> D-glucuronate + Gemfibrozil + H+  (periplasm)

177. M3 Glucuronide beta-glucuronidase
   M3 Glucuronide + H2O -> D-glucuronate + Gemfibrozil M3 (Benzoic Acid Metabolite) + H+  (cytosol)
   Genes: 997890.3.79_56.peg

178. M3 Glucuronide beta-glucuronidase  extracellular, periplasmatic
   M3 Glucuronide + H2O -> D-glucuronate + Gemfibrozil M3 (Benzoic Acid Metabolite) + H+  (periplasm)

179. M2 Glucuronide beta-glucuronidase
   M2 Glucuronide + H2O -> D-glucuronate + Gemfibrozil M2 (Benzyl Alcohol Metabolite) + H+  (cytosol)
   Genes: 997890.3.79_56.peg

180. M2 Glucuronide beta-glucuronidase  extracellular, periplasmatic
   M2 Glucuronide + H2O -> D-glucuronate + Gemfibrozil M2 (Benzyl Alcohol Metabolite) + H+  (periplasm)

181. M1 Glucuronide beta-glucuronidase
   M1 Glucuronide + H2O -> D-glucuronate + Gemfibrozil M1 (4-Ring Hydroxylated Metabolite) + H+  (cytosol)
   Genes: 997890.3.79_56.peg

Subsystem: Drug metabolism